AGORA2 Pseudomonas aeruginosa 9BR: Others
Organism: Pseudomonas aeruginosa 9BR
6 reactions and 12 genes.
Reactions are grouped by the subsystem they have in other AGORA2 strains.

1. NG,NG-Dimethyl-L-arginine dimethylamidohydrolase (DMLARGAH), EC 3.5.3.18
   NG,NG-Dimethyl-L-arginine + H2O ⇌ L-citrulline + Dimethylamine  (cytoplasm)
   Genes: GW5_RS0106705

2. Malonate decarboxylase (MALDC), EC 4.1.1.89
   Malonate + H+ → Acetate + CO2  (cytoplasm)
   Genes: GW5_RS0101085 and GW5_RS0101080 and GW5_RS0101075 and unknown genes and GW5_RS0101065 and unknown gene

3. Protein arginine iminohydrolase (PARGIH)
   L-Arginyl-Protein + H2O + H+ ⇌ Ammonium + Protein L-citrulline  (cytoplasm)
   Genes: GW5_RS0108385

4. NADPH protein-disulfide oxidoreductase (PRODTHLOX)
   NADP+ + Protein dithiol ⇌ H+ + NADPH + Protein disulfide  (cytoplasm)
   Genes: GW5_RS0128250 or GW5_RS0113630

5. triphosphoribosyl-dephospho-CoA synthase (TPRDPCOAS)
   ATP + Dephospho-CoA + H+ ⇌ Adenine + 2-(5-triphosphoribosyl)-3-dephospho-CoA  (cytoplasm)
   Genes: WP_003094968.1 or GW5_RS0102080 or GW5_RS0127170

6. Peptide-methionine thioredoxin-disulfide S-oxidoreductase (TRDOXOX)
   H2O + Peptide-L-methionine + Oxidized thioredoxin ⇌ Peptide-L-methionine (R)-S-oxide + Reduced thioredoxin  (cytoplasm)
   Genes: GW5_RS0116755